Aminobenzoate degradation in Streptococcus pyogenes serotype M5 (strain Manfredo)
Subsystem of Path2Models BMID000000141236, a genome-scale metabolic model of Streptococcus pyogenes serotype M5 (strain Manfredo). It holds 5 reactions and 11 genes.
The model assigns no subsystems; reactions are grouped by the KEGG pathway of their KEGG reaction, so a group may be only a fragment of its pathway. Arrows are two-way because the pipeline did not curate directions.

1. 4-Nitrophenyl phosphate phosphohydrolase (MNXR6332_i), EC 3.1.3.1, 3.1.3.2, 3.1.3.41
   H2O + 4-nitrophenyl phosphate ⇌ H(+) + 4-nitrophenolate + phosphate  (intracellular)
   Genes: SpyM50251 or SpyM50953 or SpyM50992

2. Benzoyl phosphate phosphohydrolase (MNXR59251_i), EC 3.6.1.7
   H2O + Benzoyl phosphate ⇌ 2 H(+) + benzoate + phosphate  (intracellular)
   Genes: SpyM51560

3. Acylamide aminohydrolase (MNXR9831_i), EC 3.5.1.13, 3.5.1.4, 3.5.5.1
   H2O + benzamide ⇌ NH4(+) + benzoate  (intracellular)
   Genes: SpyM51103

4. R07833 (MNXR60528_i), EC 2.3.1.-
   CoA + 3-hydroxy-5- oxohexanoyl-CoA ⇌ acetyl-CoA(4-) + (S)-3-hydroxybutanoyl-CoA(4-)  (intracellular)
   Genes: SpyM50578 or SpyM50924 or SpyM51670

5. 3-hydroxy-5-oxohexanoyl-CoA:acetate CoA-transferase (MNXR60527_i), EC 2.8.3.-, 2.8.3.8
   acetate + 3-hydroxy-5- oxohexanoyl-CoA ⇌ acetyl-CoA(4-) + 3-hydroxy-5-oxohexanoate  (intracellular)
   Genes: SpyM50115 or SpyM50116 or SpyM50446

Genes: SpyM50251, SpyM50953, SpyM50992, SpyM51560, SpyM51103, SpyM50578, SpyM50924, SpyM51670, SpyM50115, SpyM50116, SpyM50446